L-arginine biosynthesis III (via N-acetyl-L-citrulline) in an organism or community that the file does not name
Subsystem of 1_base (AuReMe/MeneVal), a genome-scale metabolic model of an organism or community that the file does not name. It holds 8 reactions and 11 genes.

1. Acetylornithine aminotransferase
   2-oxoglutarate + N-acetyl-L-ornithine <=> N-acetyl-L-glutamate 5-semialdehyde + L-glutamate  (cytosol)
   Genes: (c2148) or (c4134)

2. N-acetyl-gamma-glutamyl-phosphate reductase
   N-acetyl-L-glutamate 5-semialdehyde + NADP+ + phosphate <=> H+ + N-acetylglutamyl-phosphate + NADPH  (cytosol)
   Genes: c4917

3. Acetylglutamate kinase
   N-acetyl-L-glutamate + ATP <=> N-acetylglutamyl-phosphate + ADP  (cytosol)
   Genes: c4918

4. Amino-acid acetyltransferase
   L-glutamate + acetyl-CoA <=> H+ + N-acetyl-L-glutamate + CoA  (cytosol)
   Genes: c3412

5. Carbamoyl-phosphate synthase
   2 ATP + hydrogencarbonate + L-glutamine + H2O => L-glutamate + carbamoyl phosphate + 2 ADP + phosphate + 2 H+  (cytosol)
   Genes: (c0040) or (c0041)

6. Acetylornithine deacetylase
   N-acetyl-L-citrulline + H2O => acetate + L-citrulline  (cytosol)
   Genes: c4916

7. Argininosuccinate synthase
   L-aspartate + ATP + L-citrulline => L-arginino-succinate + diphosphate + AMP + H+  (cytosol)
   Genes: c3929

8. Argininosuccinate lyase
   L-arginino-succinate <=> fumarate + L-arginine  (cytosol)
   Genes: (c4990) or (c4919)